# Cardiolipin Biosynthesis CL(14:0/i-20:0/i-20:0/i-21:0) (SMP0204253)

Organism: Homo sapiens
Category: Metabolite Pathway / Metabolic

## Summary
Cardiolipin (CL) is an important component of the inner mitochondrial membrane where it constitutes about 20% of the total lipid composition. It is essential for the optimal function of numerous enzymes that are involved in mitochondrial energy metabolism (Wikipedia). Cardiolipin biosynthesis occurs mainly in the mitochondria, but there also exists an alternative synthesis route for CDP-diacylglycerol that takes place in the endoplasmic reticulum. This second route may supplement this pathway. All membrane-localized enzymes are coloured dark green in the image. First, dihydroxyacetone phosphate (or glycerone phosphate) from glycolysis is used by the cytosolic enzyme glycerol-3-phosphate dehydrogenase [NAD(+)] to synthesize sn-glycerol 3-phosphate. Second, the mitochondrial outer membrane enzyme glycerol-3-phosphate acyltransferase esterifies an acyl-group to the sn-1 position of sn-glycerol 3-phosphate to form 1-acyl-sn-glycerol 3-phosphate (lysophosphatidic acid or LPA). Third, the enzyme 1-acyl-sn-glycerol-3-phosphate acyltransferase converts LPA into phosphatidic acid (PA or 1,2-diacyl-sn-glycerol 3-phosphate) by esterifying an acyl-group to the sn-2 position of the glycerol backbone. PA is then transferred to the inner mitochondrial membrane to continue cardiolipin synthesis. Fourth, magnesium-dependent phosphatidate cytidylyltransferase catalyzes the conversion of PA into CDP-diacylglycerol. Fifth, CDP-diacylglycerol--glycerol-3-phosphate 3-phosphatidyltransferase synthesizes phosphatidylglycerophosphate (PGP). Sixth, phosphatidylglycerophosphatase and protein-tyrosine phosphatase dephosphorylates PGP to form phosphatidylglycerol (PG). Last, cardiolipin synthase catalyzes the synthesis of cardiolipin by transferring a phosphatidyl group from a second CDP-diacylglycerol to PG. It requires a divalent metal cation cofactor.

## Reactions among these elements
1. Dihydroxyacetone phosphate + NADH => Glycerol 3-phosphate + NAD; catalysed by Glycerol-3-phosphate dehydrogenase [NAD(+)], cytoplasmic (GPD1)
2. Tetradecanoyl-CoA  + Glycerol 3-phosphate => Coenzyme A + LysoPA(14:0/0:0); catalysed by Glycerol-3-phosphate acyltransferase (GPAM), glycerol-3-phosphate acyltransferase

## Proteins
Glycerol-3-phosphate dehydrogenase [NAD(+)], cytoplasmic (GPD1, P21695); 1-Acyl-sn-glycerol-3-phosphate acyltransferase epsilon (AGPAT5, Q9NUQ2); Phosphatidate cytidylyltransferase 2 (CDS2, O95674); CDP-diacylglycerol--glycerol-3-phosphate 3-phosphatidyltransferase, mitochondrial (PGS1, Q32NB8); Phosphatidylglycerophosphatase and protein-tyrosine phosphatase 1 (PTPMT1, Q8WUK0); Cardiolipin synthase (CRLS1, Q9UJA2); Glycerol-3-phosphate acyltransferase

## Genes in the diagram
GPAM

## Metabolites
CDP-DG(i-20:0/i-21:0); Coenzyme A; Cytidine monophosphate; Cytidine triphosphate; Dihydroxyacetone phosphate; Glycerol 3-phosphate; Hydrogen Ion; Isoeicosanoyl-CoA; LysoPA(14:0/0:0); NAD; NADH; PG(16:0/16:0); Phosphate; Pyrophosphate; Tetradecanoyl-CoA ; Water

## References
PMID 16678169, PMID 21173190, PMID 22409430, PMID 16460752, PMID 24549054, PMID 7772607, PMID 14702039, PMID 17974005